pcSecYeast_NG (edkerk/pcSecYeastSpecies): Reactions with no subsystem (part 61 of 121)
Organism: Saccharomyces cerevisiae S288C
21536 reactions and 874 genes.

13039. MLCL (2-18:1, 3-16:1, 4-18:1):PC (1-18:0, 2-18:1) acyltransferase, mitochondrial membrane
   1-acylglycerophosphocholine (18:0) + cardiolipin (1-18:1, 2-18:1, 3-16:1, 4-18:1) => monolysocardiolipin (2-18:1, 3-16:1, 4-18:1) + phosphatidylcholine (1-18:0, 2-18:1)  (mitochondrial membrane)
   Genes: TAZ1

13040. MLCL (1-18:0, 2-16:1, 4-16:1):PC (1-18:0, 2-18:1) acyltransferase, mitochondrial membrane
   monolysocardiolipin (1-18:0, 2-16:1, 4-16:1) + phosphatidylcholine (1-18:0, 2-18:1) => cardiolipin (1-18:0, 2-16:1, 3-18:1, 4-16:1) + 1-acylglycerophosphocholine (18:0)  (mitochondrial membrane)
   Genes: TAZ1

13041. CL (1-18:0, 2-16:1, 3-18:1, 4-16:1) phospholipase (1-position), mitochondrial membrane
   H2O + cardiolipin (1-18:0, 2-16:1, 3-18:1, 4-16:1) => H+ + monolysocardiolipin (2-16:1, 3-18:1, 4-16:1) + stearate  (mitochondrial membrane)
   Genes: CLD1

13042. MLCL (1-18:0, 2-16:1, 4-16:1):PC (1-16:0, 2-18:1) acyltransferase, mitochondrial membrane
   cardiolipin (1-18:0, 2-16:1, 3-18:1, 4-16:1) + 1-acylglycerophosphocholine (16:0) => monolysocardiolipin (1-18:0, 2-16:1, 4-16:1) + phosphatidylcholine (1-16:0, 2-18:1)  (mitochondrial membrane)
   Genes: TAZ1

13043. MLCL (1-18:0, 2-16:1, 4-16:1):PC (1-16:0, 2-16:1) acyltransferase, mitochondrial membrane
   monolysocardiolipin (1-18:0, 2-16:1, 4-16:1) + phosphatidylcholine (1-16:0, 2-16:1) => cardiolipin (1-18:0, 2-16:1, 3-16:1, 4-16:1) + 1-acylglycerophosphocholine (16:0)  (mitochondrial membrane)
   Genes: TAZ1

13044. CL (1-18:0, 2-16:1, 3-16:1, 4-16:1) phospholipase (1-position), mitochondrial membrane
   H2O + cardiolipin (1-18:0, 2-16:1, 3-16:1, 4-16:1) => H+ + monolysocardiolipin (2-16:1, 3-16:1, 4-16:1) + stearate  (mitochondrial membrane)
   Genes: CLD1

13045. MLCL (1-18:0, 2-16:1, 4-16:1):PC (1-16:0, 2-16:1) acyltransferase, mitochondrial membrane
   cardiolipin (1-18:0, 2-16:1, 3-16:1, 4-16:1) + 1-acylglycerophosphocholine (16:0) => monolysocardiolipin (1-18:0, 2-16:1, 4-16:1) + phosphatidylcholine (1-16:0, 2-16:1)  (mitochondrial membrane)
   Genes: TAZ1

13046. MLCL (1-18:0, 2-16:1, 4-16:1):PC (1-16:1, 2-16:1) acyltransferase, mitochondrial membrane
   monolysocardiolipin (1-18:0, 2-16:1, 4-16:1) + phosphatidylcholine (1-16:1, 2-16:1) => cardiolipin (1-18:0, 2-16:1, 3-16:1, 4-16:1) + 1-acylglycerophosphocholine (16:1)  (mitochondrial membrane)
   Genes: TAZ1

13047. MLCL (1-18:0, 2-16:1, 4-16:1):PC (1-16:1, 2-16:1) acyltransferase, mitochondrial membrane
   cardiolipin (1-18:0, 2-16:1, 3-16:1, 4-16:1) + 1-acylglycerophosphocholine (16:1) => monolysocardiolipin (1-18:0, 2-16:1, 4-16:1) + phosphatidylcholine (1-16:1, 2-16:1)  (mitochondrial membrane)
   Genes: TAZ1

13048. MLCL (1-18:0, 2-16:1, 4-16:1):PC (1-18:0, 2-16:1) acyltransferase, mitochondrial membrane
   monolysocardiolipin (1-18:0, 2-16:1, 4-16:1) + phosphatidylcholine (1-18:0, 2-16:1) => cardiolipin (1-18:0, 2-16:1, 3-16:1, 4-16:1) + 1-acylglycerophosphocholine (18:0)  (mitochondrial membrane)
   Genes: TAZ1

13049. MLCL (1-18:0, 2-16:1, 4-16:1):PC (1-18:0, 2-16:1) acyltransferase, mitochondrial membrane
   cardiolipin (1-18:0, 2-16:1, 3-16:1, 4-16:1) + 1-acylglycerophosphocholine (18:0) => monolysocardiolipin (1-18:0, 2-16:1, 4-16:1) + phosphatidylcholine (1-18:0, 2-16:1)  (mitochondrial membrane)
   Genes: TAZ1

13050. MLCL (1-18:0, 2-16:1, 4-16:1):PC (1-18:1, 2-16:1) acyltransferase, mitochondrial membrane
   monolysocardiolipin (1-18:0, 2-16:1, 4-16:1) + phosphatidylcholine (1-18:1, 2-16:1) => cardiolipin (1-18:0, 2-16:1, 3-16:1, 4-16:1) + 1-acylglycerophosphocholine (18:1)  (mitochondrial membrane)
   Genes: TAZ1

13051. MLCL (1-18:0, 2-16:1, 4-16:1):PC (1-18:1, 2-16:1) acyltransferase, mitochondrial membrane
   cardiolipin (1-18:0, 2-16:1, 3-16:1, 4-16:1) + 1-acylglycerophosphocholine (18:1) => monolysocardiolipin (1-18:0, 2-16:1, 4-16:1) + phosphatidylcholine (1-18:1, 2-16:1)  (mitochondrial membrane)
   Genes: TAZ1

13052. MLCL (1-18:0, 2-16:1, 4-16:1):PC (1-16:0, 2-18:1) acyltransferase, mitochondrial membrane
   monolysocardiolipin (1-18:0, 2-16:1, 4-16:1) + phosphatidylcholine (1-16:0, 2-18:1) => cardiolipin (1-18:0, 2-16:1, 3-18:1, 4-16:1) + 1-acylglycerophosphocholine (16:0)  (mitochondrial membrane)
   Genes: TAZ1

13053. MLCL (1-18:0, 2-16:1, 4-16:1):PC (1-16:1, 2-18:1) acyltransferase, mitochondrial membrane
   cardiolipin (1-18:0, 2-16:1, 3-18:1, 4-16:1) + 1-acylglycerophosphocholine (16:1) => monolysocardiolipin (1-18:0, 2-16:1, 4-16:1) + phosphatidylcholine (1-16:1, 2-18:1)  (mitochondrial membrane)
   Genes: TAZ1

13054. MLCL (1-18:0, 2-16:1, 4-16:1):PC (1-16:1, 2-18:1) acyltransferase, mitochondrial membrane
   monolysocardiolipin (1-18:0, 2-16:1, 4-16:1) + phosphatidylcholine (1-16:1, 2-18:1) => cardiolipin (1-18:0, 2-16:1, 3-18:1, 4-16:1) + 1-acylglycerophosphocholine (16:1)  (mitochondrial membrane)
   Genes: TAZ1

13055. MLCL (1-18:0, 2-16:1, 4-16:1):PC (1-18:0, 2-18:1) acyltransferase, mitochondrial membrane
   cardiolipin (1-18:0, 2-16:1, 3-18:1, 4-16:1) + 1-acylglycerophosphocholine (18:0) => monolysocardiolipin (1-18:0, 2-16:1, 4-16:1) + phosphatidylcholine (1-18:0, 2-18:1)  (mitochondrial membrane)
   Genes: TAZ1

13056. MLCL (1-18:0, 2-16:1, 4-16:1):PC (1-18:1, 2-18:1) acyltransferase, mitochondrial membrane
   monolysocardiolipin (1-18:0, 2-16:1, 4-16:1) + phosphatidylcholine (1-18:1, 2-18:1) => cardiolipin (1-18:0, 2-16:1, 3-18:1, 4-16:1) + 1-acylglycerophosphocholine (18:1)  (mitochondrial membrane)
   Genes: TAZ1

13057. MLCL (1-18:0, 2-16:1, 4-16:1):PC (1-18:1, 2-18:1) acyltransferase, mitochondrial membrane
   cardiolipin (1-18:0, 2-16:1, 3-18:1, 4-16:1) + 1-acylglycerophosphocholine (18:1) => monolysocardiolipin (1-18:0, 2-16:1, 4-16:1) + phosphatidylcholine (1-18:1, 2-18:1)  (mitochondrial membrane)
   Genes: TAZ1

13058. MLCL (1-16:1, 2-16:1, 4-18:1):PC (1-18:1, 2-18:1) acyltransferase, mitochondrial membrane
   monolysocardiolipin (1-16:1, 2-16:1, 4-18:1) + phosphatidylcholine (1-18:1, 2-18:1) => 1-acylglycerophosphocholine (18:1) + cardiolipin (1-16:1, 2-16:1, 3-18:1, 4-18:1)  (mitochondrial membrane)
   Genes: TAZ1

13059. MLCL (1-16:1, 2-16:1, 4-18:1):PC (1-18:1, 2-18:1) acyltransferase, mitochondrial membrane
   1-acylglycerophosphocholine (18:1) + cardiolipin (1-16:1, 2-16:1, 3-18:1, 4-18:1) => monolysocardiolipin (1-16:1, 2-16:1, 4-18:1) + phosphatidylcholine (1-18:1, 2-18:1)  (mitochondrial membrane)
   Genes: TAZ1

13060. MLCL (1-16:1, 2-16:1, 4-18:1):PC (1-16:1, 2-18:1) acyltransferase, mitochondrial membrane
   monolysocardiolipin (1-16:1, 2-16:1, 4-18:1) + phosphatidylcholine (1-16:1, 2-18:1) => 1-acylglycerophosphocholine (16:1) + cardiolipin (1-16:1, 2-16:1, 3-18:1, 4-18:1)  (mitochondrial membrane)
   Genes: TAZ1

13061. MLCL (1-16:0, 2-16:1, 4-18:1):PC (1-16:1, 2-18:1) acyltransferase, mitochondrial membrane
   1-acylglycerophosphocholine (16:1) + cardiolipin (1-16:0, 2-16:1, 3-18:1, 4-18:1) => monolysocardiolipin (1-16:0, 2-16:1, 4-18:1) + phosphatidylcholine (1-16:1, 2-18:1)  (mitochondrial membrane)
   Genes: TAZ1

13062. MLCL (1-18:0, 2-16:1, 4-18:1):PC (1-16:1, 2-18:1) acyltransferase, mitochondrial membrane
   monolysocardiolipin (1-18:0, 2-16:1, 4-18:1) + phosphatidylcholine (1-16:1, 2-18:1) => 1-acylglycerophosphocholine (16:1) + cardiolipin (1-18:0, 2-16:1, 3-18:1, 4-18:1)  (mitochondrial membrane)
   Genes: TAZ1

13063. MLCL (1-16:1, 2-16:1, 4-18:1):PC (1-16:1, 2-18:1) acyltransferase, mitochondrial membrane
   1-acylglycerophosphocholine (16:1) + cardiolipin (1-16:1, 2-16:1, 3-18:1, 4-18:1) => monolysocardiolipin (1-16:1, 2-16:1, 4-18:1) + phosphatidylcholine (1-16:1, 2-18:1)  (mitochondrial membrane)
   Genes: TAZ1

13064. MLCL (1-18:1, 2-16:1, 4-18:1):PC (1-16:1, 2-18:1) acyltransferase, mitochondrial membrane
   monolysocardiolipin (1-18:1, 2-16:1, 4-18:1) + phosphatidylcholine (1-16:1, 2-18:1) => 1-acylglycerophosphocholine (16:1) + cardiolipin (1-18:1, 2-16:1, 3-18:1, 4-18:1)  (mitochondrial membrane)
   Genes: TAZ1

13065. MLCL (1-18:0, 2-16:1, 4-18:1):PC (1-16:1, 2-16:1) acyltransferase, mitochondrial membrane
   cardiolipin (1-18:0, 2-16:1, 3-16:1, 4-18:1) + 1-acylglycerophosphocholine (16:1) => monolysocardiolipin (1-18:0, 2-16:1, 4-18:1) + phosphatidylcholine (1-16:1, 2-16:1)  (mitochondrial membrane)
   Genes: TAZ1

13066. MLCL (1-18:0, 2-16:1, 4-18:1):PC (1-16:0, 2-16:1) acyltransferase, mitochondrial membrane
   monolysocardiolipin (1-18:0, 2-16:1, 4-18:1) + phosphatidylcholine (1-16:0, 2-16:1) => cardiolipin (1-18:0, 2-16:1, 3-16:1, 4-18:1) + 1-acylglycerophosphocholine (16:0)  (mitochondrial membrane)
   Genes: TAZ1

13067. CL (1-18:0, 2-16:1, 3-16:1, 4-18:1) phospholipase (1-position), mitochondrial membrane
   H2O + cardiolipin (1-18:0, 2-16:1, 3-16:1, 4-18:1) => H+ + monolysocardiolipin (2-16:1, 3-16:1, 4-18:1) + stearate  (mitochondrial membrane)
   Genes: CLD1

13068. MLCL (1-18:0, 2-16:1, 4-18:1):PC (1-16:0, 2-16:1) acyltransferase, mitochondrial membrane
   cardiolipin (1-18:0, 2-16:1, 3-16:1, 4-18:1) + 1-acylglycerophosphocholine (16:0) => monolysocardiolipin (1-18:0, 2-16:1, 4-18:1) + phosphatidylcholine (1-16:0, 2-16:1)  (mitochondrial membrane)
   Genes: TAZ1

13069. MLCL (1-18:0, 2-16:1, 4-18:1):PC (1-16:1, 2-16:1) acyltransferase, mitochondrial membrane
   monolysocardiolipin (1-18:0, 2-16:1, 4-18:1) + phosphatidylcholine (1-16:1, 2-16:1) => cardiolipin (1-18:0, 2-16:1, 3-16:1, 4-18:1) + 1-acylglycerophosphocholine (16:1)  (mitochondrial membrane)
   Genes: TAZ1

13070. MLCL (1-18:0, 2-16:1, 4-18:1):PC (1-18:0, 2-16:1) acyltransferase, mitochondrial membrane
   cardiolipin (1-18:0, 2-16:1, 3-16:1, 4-18:1) + 1-acylglycerophosphocholine (18:0) => monolysocardiolipin (1-18:0, 2-16:1, 4-18:1) + phosphatidylcholine (1-18:0, 2-16:1)  (mitochondrial membrane)
   Genes: TAZ1

13071. MLCL (1-18:0, 2-16:1, 4-18:1):PC (1-18:0, 2-16:1) acyltransferase, mitochondrial membrane
   monolysocardiolipin (1-18:0, 2-16:1, 4-18:1) + phosphatidylcholine (1-18:0, 2-16:1) => cardiolipin (1-18:0, 2-16:1, 3-16:1, 4-18:1) + 1-acylglycerophosphocholine (18:0)  (mitochondrial membrane)
   Genes: TAZ1

13072. MLCL (1-18:0, 2-16:1, 4-18:1):PC (1-18:1, 2-16:1) acyltransferase, mitochondrial membrane
   cardiolipin (1-18:0, 2-16:1, 3-16:1, 4-18:1) + 1-acylglycerophosphocholine (18:1) => monolysocardiolipin (1-18:0, 2-16:1, 4-18:1) + phosphatidylcholine (1-18:1, 2-16:1)  (mitochondrial membrane)
   Genes: TAZ1

13073. MLCL (1-18:0, 2-16:1, 4-18:1):PC (1-18:1, 2-16:1) acyltransferase, mitochondrial membrane
   monolysocardiolipin (1-18:0, 2-16:1, 4-18:1) + phosphatidylcholine (1-18:1, 2-16:1) => cardiolipin (1-18:0, 2-16:1, 3-16:1, 4-18:1) + 1-acylglycerophosphocholine (18:1)  (mitochondrial membrane)
   Genes: TAZ1

13074. MLCL (1-18:0, 2-16:1, 4-18:1):PC (1-18:1, 2-18:1) acyltransferase, mitochondrial membrane
   1-acylglycerophosphocholine (18:1) + cardiolipin (1-18:0, 2-16:1, 3-18:1, 4-18:1) => monolysocardiolipin (1-18:0, 2-16:1, 4-18:1) + phosphatidylcholine (1-18:1, 2-18:1)  (mitochondrial membrane)
   Genes: TAZ1

13075. MLCL (1-18:0, 2-16:1, 4-18:1):PC (1-16:0, 2-18:1) acyltransferase, mitochondrial membrane
   monolysocardiolipin (1-18:0, 2-16:1, 4-18:1) + phosphatidylcholine (1-16:0, 2-18:1) => 1-acylglycerophosphocholine (16:0) + cardiolipin (1-18:0, 2-16:1, 3-18:1, 4-18:1)  (mitochondrial membrane)
   Genes: TAZ1

13076. MLCL (1-16:1, 2-16:1, 4-18:1):PC (1-16:0, 2-18:1) acyltransferase, mitochondrial membrane
   1-acylglycerophosphocholine (16:0) + cardiolipin (1-16:1, 2-16:1, 3-18:1, 4-18:1) => monolysocardiolipin (1-16:1, 2-16:1, 4-18:1) + phosphatidylcholine (1-16:0, 2-18:1)  (mitochondrial membrane)
   Genes: TAZ1

13077. MLCL (1-16:0, 2-18:1, 4-16:1):PC (1-16:0, 2-18:1) acyltransferase, mitochondrial membrane
   monolysocardiolipin (1-16:0, 2-18:1, 4-16:1) + phosphatidylcholine (1-16:0, 2-18:1) => cardiolipin (1-16:0, 2-18:1, 3-18:1, 4-16:1) + 1-acylglycerophosphocholine (16:0)  (mitochondrial membrane)
   Genes: TAZ1

13078. CL (1-16:0, 2-18:1, 3-18:1, 4-16:1) phospholipase (1-position), mitochondrial membrane
   H2O + cardiolipin (1-16:0, 2-18:1, 3-18:1, 4-16:1) => H+ + palmitate + monolysocardiolipin (2-18:1, 3-18:1, 4-16:1)  (mitochondrial membrane)
   Genes: CLD1

13079. MLCL (1-16:0, 2-18:1, 4-16:1):PC (1-16:0, 2-18:1) acyltransferase, mitochondrial membrane
   cardiolipin (1-16:0, 2-18:1, 3-18:1, 4-16:1) + 1-acylglycerophosphocholine (16:0) => monolysocardiolipin (1-16:0, 2-18:1, 4-16:1) + phosphatidylcholine (1-16:0, 2-18:1)  (mitochondrial membrane)
   Genes: TAZ1

13080. MLCL (1-16:0, 2-18:1, 4-16:1):PC (1-16:0, 2-16:1) acyltransferase, mitochondrial membrane
   monolysocardiolipin (1-16:0, 2-18:1, 4-16:1) + phosphatidylcholine (1-16:0, 2-16:1) => cardiolipin (1-16:0, 2-18:1, 3-16:1, 4-16:1) + 1-acylglycerophosphocholine (16:0)  (mitochondrial membrane)
   Genes: TAZ1

13081. CL (1-16:0, 2-18:1, 3-16:1, 4-16:1) phospholipase (1-position), mitochondrial membrane
   H2O + cardiolipin (1-16:0, 2-18:1, 3-16:1, 4-16:1) => H+ + palmitate + monolysocardiolipin (2-18:1, 3-16:1, 4-16:1)  (mitochondrial membrane)
   Genes: CLD1

13082. MLCL (1-16:0, 2-18:1, 4-16:1):PC (1-16:0, 2-16:1) acyltransferase, mitochondrial membrane
   cardiolipin (1-16:0, 2-18:1, 3-16:1, 4-16:1) + 1-acylglycerophosphocholine (16:0) => monolysocardiolipin (1-16:0, 2-18:1, 4-16:1) + phosphatidylcholine (1-16:0, 2-16:1)  (mitochondrial membrane)
   Genes: TAZ1

13083. MLCL (1-16:0, 2-18:1, 4-16:1):PC (1-16:1, 2-16:1) acyltransferase, mitochondrial membrane
   monolysocardiolipin (1-16:0, 2-18:1, 4-16:1) + phosphatidylcholine (1-16:1, 2-16:1) => cardiolipin (1-16:0, 2-18:1, 3-16:1, 4-16:1) + 1-acylglycerophosphocholine (16:1)  (mitochondrial membrane)
   Genes: TAZ1

13084. MLCL (1-16:0, 2-18:1, 4-16:1):PC (1-16:1, 2-16:1) acyltransferase, mitochondrial membrane
   cardiolipin (1-16:0, 2-18:1, 3-16:1, 4-16:1) + 1-acylglycerophosphocholine (16:1) => monolysocardiolipin (1-16:0, 2-18:1, 4-16:1) + phosphatidylcholine (1-16:1, 2-16:1)  (mitochondrial membrane)
   Genes: TAZ1

13085. MLCL (1-16:0, 2-18:1, 4-16:1):PC (1-18:0, 2-16:1) acyltransferase, mitochondrial membrane
   monolysocardiolipin (1-16:0, 2-18:1, 4-16:1) + phosphatidylcholine (1-18:0, 2-16:1) => cardiolipin (1-16:0, 2-18:1, 3-16:1, 4-16:1) + 1-acylglycerophosphocholine (18:0)  (mitochondrial membrane)
   Genes: TAZ1

13086. MLCL (1-16:0, 2-18:1, 4-16:1):PC (1-18:0, 2-16:1) acyltransferase, mitochondrial membrane
   cardiolipin (1-16:0, 2-18:1, 3-16:1, 4-16:1) + 1-acylglycerophosphocholine (18:0) => monolysocardiolipin (1-16:0, 2-18:1, 4-16:1) + phosphatidylcholine (1-18:0, 2-16:1)  (mitochondrial membrane)
   Genes: TAZ1

13087. MLCL (1-16:0, 2-18:1, 4-16:1):PC (1-18:1, 2-16:1) acyltransferase, mitochondrial membrane
   monolysocardiolipin (1-16:0, 2-18:1, 4-16:1) + phosphatidylcholine (1-18:1, 2-16:1) => cardiolipin (1-16:0, 2-18:1, 3-16:1, 4-16:1) + 1-acylglycerophosphocholine (18:1)  (mitochondrial membrane)
   Genes: TAZ1

13088. MLCL (1-16:0, 2-18:1, 4-16:1):PC (1-18:1, 2-16:1) acyltransferase, mitochondrial membrane
   cardiolipin (1-16:0, 2-18:1, 3-16:1, 4-16:1) + 1-acylglycerophosphocholine (18:1) => monolysocardiolipin (1-16:0, 2-18:1, 4-16:1) + phosphatidylcholine (1-18:1, 2-16:1)  (mitochondrial membrane)
   Genes: TAZ1

13089. MLCL (1-16:0, 2-18:1, 4-16:1):PC (1-16:1, 2-18:1) acyltransferase, mitochondrial membrane
   monolysocardiolipin (1-16:0, 2-18:1, 4-16:1) + phosphatidylcholine (1-16:1, 2-18:1) => cardiolipin (1-16:0, 2-18:1, 3-18:1, 4-16:1) + 1-acylglycerophosphocholine (16:1)  (mitochondrial membrane)
   Genes: TAZ1

13090. MLCL (1-16:0, 2-18:1, 4-16:1):PC (1-16:1, 2-18:1) acyltransferase, mitochondrial membrane
   cardiolipin (1-16:0, 2-18:1, 3-18:1, 4-16:1) + 1-acylglycerophosphocholine (16:1) => monolysocardiolipin (1-16:0, 2-18:1, 4-16:1) + phosphatidylcholine (1-16:1, 2-18:1)  (mitochondrial membrane)
   Genes: TAZ1

13091. MLCL (1-16:0, 2-18:1, 4-16:1):PC (1-18:0, 2-18:1) acyltransferase, mitochondrial membrane
   monolysocardiolipin (1-16:0, 2-18:1, 4-16:1) + phosphatidylcholine (1-18:0, 2-18:1) => cardiolipin (1-16:0, 2-18:1, 3-18:1, 4-16:1) + 1-acylglycerophosphocholine (18:0)  (mitochondrial membrane)
   Genes: TAZ1

13092. MLCL (1-16:0, 2-18:1, 4-16:1):PC (1-18:0, 2-18:1) acyltransferase, mitochondrial membrane
   cardiolipin (1-16:0, 2-18:1, 3-18:1, 4-16:1) + 1-acylglycerophosphocholine (18:0) => monolysocardiolipin (1-16:0, 2-18:1, 4-16:1) + phosphatidylcholine (1-18:0, 2-18:1)  (mitochondrial membrane)
   Genes: TAZ1

13093. MLCL (1-16:0, 2-18:1, 4-16:1):PC (1-18:1, 2-18:1) acyltransferase, mitochondrial membrane
   monolysocardiolipin (1-16:0, 2-18:1, 4-16:1) + phosphatidylcholine (1-18:1, 2-18:1) => cardiolipin (1-16:0, 2-18:1, 3-18:1, 4-16:1) + 1-acylglycerophosphocholine (18:1)  (mitochondrial membrane)
   Genes: TAZ1

13094. MLCL (1-16:0, 2-18:1, 4-16:1):PC (1-18:1, 2-18:1) acyltransferase, mitochondrial membrane
   cardiolipin (1-16:0, 2-18:1, 3-18:1, 4-16:1) + 1-acylglycerophosphocholine (18:1) => monolysocardiolipin (1-16:0, 2-18:1, 4-16:1) + phosphatidylcholine (1-18:1, 2-18:1)  (mitochondrial membrane)
   Genes: TAZ1

13095. MLCL (1-18:0, 2-16:1, 4-18:1):PC (1-18:1, 2-18:1) acyltransferase, mitochondrial membrane
   monolysocardiolipin (1-18:0, 2-16:1, 4-18:1) + phosphatidylcholine (1-18:1, 2-18:1) => 1-acylglycerophosphocholine (18:1) + cardiolipin (1-18:0, 2-16:1, 3-18:1, 4-18:1)  (mitochondrial membrane)
   Genes: TAZ1

13096. MLCL (1-18:1, 2-16:1, 4-18:1):PC (1-18:1, 2-18:1) acyltransferase, mitochondrial membrane
   1-acylglycerophosphocholine (18:1) + cardiolipin (1-18:1, 2-16:1, 3-18:1, 4-18:1) => monolysocardiolipin (1-18:1, 2-16:1, 4-18:1) + phosphatidylcholine (1-18:1, 2-18:1)  (mitochondrial membrane)
   Genes: TAZ1

13097. MLCL (1-18:1, 2-16:1, 4-18:1):PC (1-18:0, 2-18:1) acyltransferase, mitochondrial membrane
   monolysocardiolipin (1-18:1, 2-16:1, 4-18:1) + phosphatidylcholine (1-18:0, 2-18:1) => 1-acylglycerophosphocholine (18:0) + cardiolipin (1-18:1, 2-16:1, 3-18:1, 4-18:1)  (mitochondrial membrane)
   Genes: TAZ1

13098. MLCL (1-16:0, 2-16:1, 4-18:1):PC (1-18:0, 2-18:1) acyltransferase, mitochondrial membrane
   1-acylglycerophosphocholine (18:0) + cardiolipin (1-16:0, 2-16:1, 3-18:1, 4-18:1) => monolysocardiolipin (1-16:0, 2-16:1, 4-18:1) + phosphatidylcholine (1-18:0, 2-18:1)  (mitochondrial membrane)
   Genes: TAZ1

13099. MLCL (1-18:0, 2-16:1, 4-18:1):PC (1-18:0, 2-18:1) acyltransferase, mitochondrial membrane
   monolysocardiolipin (1-18:0, 2-16:1, 4-18:1) + phosphatidylcholine (1-18:0, 2-18:1) => 1-acylglycerophosphocholine (18:0) + cardiolipin (1-18:0, 2-16:1, 3-18:1, 4-18:1)  (mitochondrial membrane)
   Genes: TAZ1

13100. MLCL (1-16:1, 2-16:1, 4-18:1):PC (1-18:0, 2-18:1) acyltransferase, mitochondrial membrane
   1-acylglycerophosphocholine (18:0) + cardiolipin (1-16:1, 2-16:1, 3-18:1, 4-18:1) => monolysocardiolipin (1-16:1, 2-16:1, 4-18:1) + phosphatidylcholine (1-18:0, 2-18:1)  (mitochondrial membrane)
   Genes: TAZ1

13101. MLCL (1-16:0, 2-18:1, 4-18:1):PC (1-18:0, 2-18:1) acyltransferase, mitochondrial membrane
   monolysocardiolipin (1-16:0, 2-18:1, 4-18:1) + phosphatidylcholine (1-18:0, 2-18:1) => 1-acylglycerophosphocholine (18:0) + cardiolipin (1-16:0, 2-18:1, 3-18:1, 4-18:1)  (mitochondrial membrane)
   Genes: TAZ1

13102. MLCL (1-18:0, 2-16:1, 4-18:1):PC (1-18:0, 2-18:1) acyltransferase, mitochondrial membrane
   1-acylglycerophosphocholine (18:0) + cardiolipin (1-18:0, 2-16:1, 3-18:1, 4-18:1) => monolysocardiolipin (1-18:0, 2-16:1, 4-18:1) + phosphatidylcholine (1-18:0, 2-18:1)  (mitochondrial membrane)
   Genes: TAZ1

13103. MLCL (1-16:1, 2-18:1, 4-18:1):PC (1-18:0, 2-18:1) acyltransferase, mitochondrial membrane
   monolysocardiolipin (1-16:1, 2-18:1, 4-18:1) + phosphatidylcholine (1-18:0, 2-18:1) => 1-acylglycerophosphocholine (18:0) + cardiolipin (1-16:1, 2-18:1, 3-18:1, 4-18:1)  (mitochondrial membrane)
   Genes: TAZ1

13104. MLCL (1-18:1, 2-16:1, 4-18:1):PC (1-18:0, 2-18:1) acyltransferase, mitochondrial membrane
   1-acylglycerophosphocholine (18:0) + cardiolipin (1-18:1, 2-16:1, 3-18:1, 4-18:1) => monolysocardiolipin (1-18:1, 2-16:1, 4-18:1) + phosphatidylcholine (1-18:0, 2-18:1)  (mitochondrial membrane)
   Genes: TAZ1

13105. MLCL (1-18:1, 2-16:1, 4-18:1):PC (1-18:1, 2-18:1) acyltransferase, mitochondrial membrane
   monolysocardiolipin (1-18:1, 2-16:1, 4-18:1) + phosphatidylcholine (1-18:1, 2-18:1) => 1-acylglycerophosphocholine (18:1) + cardiolipin (1-18:1, 2-16:1, 3-18:1, 4-18:1)  (mitochondrial membrane)
   Genes: TAZ1

13106. MLCL (1-16:0, 2-18:1, 4-18:1):PC (1-18:1, 2-16:1) acyltransferase, mitochondrial membrane
   cardiolipin (1-16:0, 2-18:1, 3-16:1, 4-18:1) + 1-acylglycerophosphocholine (18:1) => monolysocardiolipin (1-16:0, 2-18:1, 4-18:1) + phosphatidylcholine (1-18:1, 2-16:1)  (mitochondrial membrane)
   Genes: TAZ1

13107. MLCL (1-16:0, 2-18:1, 4-18:1):PC (1-16:0, 2-16:1) acyltransferase, mitochondrial membrane
   monolysocardiolipin (1-16:0, 2-18:1, 4-18:1) + phosphatidylcholine (1-16:0, 2-16:1) => cardiolipin (1-16:0, 2-18:1, 3-16:1, 4-18:1) + 1-acylglycerophosphocholine (16:0)  (mitochondrial membrane)
   Genes: TAZ1

13108. CL (1-16:0, 2-18:1, 3-16:1, 4-18:1) phospholipase (1-position), mitochondrial membrane
   H2O + cardiolipin (1-16:0, 2-18:1, 3-16:1, 4-18:1) => H+ + palmitate + monolysocardiolipin (2-18:1, 3-16:1, 4-18:1)  (mitochondrial membrane)
   Genes: CLD1

13109. MLCL (1-16:0, 2-18:1, 4-18:1):PC (1-16:0, 2-16:1) acyltransferase, mitochondrial membrane
   cardiolipin (1-16:0, 2-18:1, 3-16:1, 4-18:1) + 1-acylglycerophosphocholine (16:0) => monolysocardiolipin (1-16:0, 2-18:1, 4-18:1) + phosphatidylcholine (1-16:0, 2-16:1)  (mitochondrial membrane)
   Genes: TAZ1

13110. MLCL (1-16:0, 2-18:1, 4-18:1):PC (1-16:1, 2-16:1) acyltransferase, mitochondrial membrane
   monolysocardiolipin (1-16:0, 2-18:1, 4-18:1) + phosphatidylcholine (1-16:1, 2-16:1) => cardiolipin (1-16:0, 2-18:1, 3-16:1, 4-18:1) + 1-acylglycerophosphocholine (16:1)  (mitochondrial membrane)
   Genes: TAZ1

13111. MLCL (1-16:0, 2-18:1, 4-18:1):PC (1-16:1, 2-16:1) acyltransferase, mitochondrial membrane
   cardiolipin (1-16:0, 2-18:1, 3-16:1, 4-18:1) + 1-acylglycerophosphocholine (16:1) => monolysocardiolipin (1-16:0, 2-18:1, 4-18:1) + phosphatidylcholine (1-16:1, 2-16:1)  (mitochondrial membrane)
   Genes: TAZ1

13112. MLCL (1-16:0, 2-18:1, 4-18:1):PC (1-18:0, 2-16:1) acyltransferase, mitochondrial membrane
   monolysocardiolipin (1-16:0, 2-18:1, 4-18:1) + phosphatidylcholine (1-18:0, 2-16:1) => cardiolipin (1-16:0, 2-18:1, 3-16:1, 4-18:1) + 1-acylglycerophosphocholine (18:0)  (mitochondrial membrane)
   Genes: TAZ1

13113. MLCL (1-16:0, 2-18:1, 4-18:1):PC (1-18:0, 2-16:1) acyltransferase, mitochondrial membrane
   cardiolipin (1-16:0, 2-18:1, 3-16:1, 4-18:1) + 1-acylglycerophosphocholine (18:0) => monolysocardiolipin (1-16:0, 2-18:1, 4-18:1) + phosphatidylcholine (1-18:0, 2-16:1)  (mitochondrial membrane)
   Genes: TAZ1

13114. MLCL (1-16:0, 2-18:1, 4-18:1):PC (1-18:1, 2-16:1) acyltransferase, mitochondrial membrane
   monolysocardiolipin (1-16:0, 2-18:1, 4-18:1) + phosphatidylcholine (1-18:1, 2-16:1) => cardiolipin (1-16:0, 2-18:1, 3-16:1, 4-18:1) + 1-acylglycerophosphocholine (18:1)  (mitochondrial membrane)
   Genes: TAZ1

13115. MLCL (1-16:0, 2-18:1, 4-18:1):PC (1-18:1, 2-18:1) acyltransferase, mitochondrial membrane
   1-acylglycerophosphocholine (18:1) + cardiolipin (1-16:0, 2-18:1, 3-18:1, 4-18:1) => monolysocardiolipin (1-16:0, 2-18:1, 4-18:1) + phosphatidylcholine (1-18:1, 2-18:1)  (mitochondrial membrane)
   Genes: TAZ1

13116. MLCL (1-16:0, 2-18:1, 4-18:1):PC (1-16:0, 2-18:1) acyltransferase, mitochondrial membrane
   monolysocardiolipin (1-16:0, 2-18:1, 4-18:1) + phosphatidylcholine (1-16:0, 2-18:1) => 1-acylglycerophosphocholine (16:0) + cardiolipin (1-16:0, 2-18:1, 3-18:1, 4-18:1)  (mitochondrial membrane)
   Genes: TAZ1

13117. MLCL (1-18:0, 2-16:1, 4-18:1):PC (1-16:0, 2-18:1) acyltransferase, mitochondrial membrane
   1-acylglycerophosphocholine (16:0) + cardiolipin (1-18:0, 2-16:1, 3-18:1, 4-18:1) => monolysocardiolipin (1-18:0, 2-16:1, 4-18:1) + phosphatidylcholine (1-16:0, 2-18:1)  (mitochondrial membrane)
   Genes: TAZ1

13118. MLCL (1-18:1, 2-16:1, 4-18:1):PC (1-16:0, 2-18:1) acyltransferase, mitochondrial membrane
   1-acylglycerophosphocholine (16:0) + cardiolipin (1-18:1, 2-16:1, 3-18:1, 4-18:1) => monolysocardiolipin (1-18:1, 2-16:1, 4-18:1) + phosphatidylcholine (1-16:0, 2-18:1)  (mitochondrial membrane)
   Genes: TAZ1

13119. MLCL (1-16:0, 2-18:1, 4-18:1):PC (1-16:0, 2-18:1) acyltransferase, mitochondrial membrane
   1-acylglycerophosphocholine (16:0) + cardiolipin (1-16:0, 2-18:1, 3-18:1, 4-18:1) => monolysocardiolipin (1-16:0, 2-18:1, 4-18:1) + phosphatidylcholine (1-16:0, 2-18:1)  (mitochondrial membrane)
   Genes: TAZ1

13120. MLCL (1-16:0, 2-18:1, 4-18:1):PC (1-16:1, 2-18:1) acyltransferase, mitochondrial membrane
   monolysocardiolipin (1-16:0, 2-18:1, 4-18:1) + phosphatidylcholine (1-16:1, 2-18:1) => 1-acylglycerophosphocholine (16:1) + cardiolipin (1-16:0, 2-18:1, 3-18:1, 4-18:1)  (mitochondrial membrane)
   Genes: TAZ1

13121. MLCL (1-18:0, 2-16:1, 4-18:1):PC (1-16:1, 2-18:1) acyltransferase, mitochondrial membrane
   1-acylglycerophosphocholine (16:1) + cardiolipin (1-18:0, 2-16:1, 3-18:1, 4-18:1) => monolysocardiolipin (1-18:0, 2-16:1, 4-18:1) + phosphatidylcholine (1-16:1, 2-18:1)  (mitochondrial membrane)
   Genes: TAZ1

13122. MLCL (1-16:1, 2-18:1, 4-18:1):PC (1-16:1, 2-18:1) acyltransferase, mitochondrial membrane
   monolysocardiolipin (1-16:1, 2-18:1, 4-18:1) + phosphatidylcholine (1-16:1, 2-18:1) => 1-acylglycerophosphocholine (16:1) + cardiolipin (1-16:1, 2-18:1, 3-18:1, 4-18:1)  (mitochondrial membrane)
   Genes: TAZ1

13123. MLCL (1-18:1, 2-16:1, 4-18:1):PC (1-16:1, 2-18:1) acyltransferase, mitochondrial membrane
   1-acylglycerophosphocholine (16:1) + cardiolipin (1-18:1, 2-16:1, 3-18:1, 4-18:1) => monolysocardiolipin (1-18:1, 2-16:1, 4-18:1) + phosphatidylcholine (1-16:1, 2-18:1)  (mitochondrial membrane)
   Genes: TAZ1

13124. MLCL (1-16:0, 2-18:1, 4-18:1):PC (1-16:1, 2-18:1) acyltransferase, mitochondrial membrane
   1-acylglycerophosphocholine (16:1) + cardiolipin (1-16:0, 2-18:1, 3-18:1, 4-18:1) => monolysocardiolipin (1-16:0, 2-18:1, 4-18:1) + phosphatidylcholine (1-16:1, 2-18:1)  (mitochondrial membrane)
   Genes: TAZ1

13125. MLCL (1-16:0, 2-18:1, 4-18:1):PC (1-18:1, 2-18:1) acyltransferase, mitochondrial membrane
   monolysocardiolipin (1-16:0, 2-18:1, 4-18:1) + phosphatidylcholine (1-18:1, 2-18:1) => 1-acylglycerophosphocholine (18:1) + cardiolipin (1-16:0, 2-18:1, 3-18:1, 4-18:1)  (mitochondrial membrane)
   Genes: TAZ1

13126. MLCL (1-16:1, 2-18:1, 4-18:1):PC (1-18:1, 2-18:1) acyltransferase, mitochondrial membrane
   1-acylglycerophosphocholine (18:1) + cardiolipin (1-16:1, 2-18:1, 3-18:1, 4-18:1) => monolysocardiolipin (1-16:1, 2-18:1, 4-18:1) + phosphatidylcholine (1-18:1, 2-18:1)  (mitochondrial membrane)
   Genes: TAZ1

13127. MLCL (1-16:1, 2-18:1, 4-18:1):PC (1-18:1, 2-18:1) acyltransferase, mitochondrial membrane
   monolysocardiolipin (1-16:1, 2-18:1, 4-18:1) + phosphatidylcholine (1-18:1, 2-18:1) => 1-acylglycerophosphocholine (18:1) + cardiolipin (1-16:1, 2-18:1, 3-18:1, 4-18:1)  (mitochondrial membrane)
   Genes: TAZ1

13128. lysoPC acyltransferase (1-18:1, 2-16:1), mitochondrial membrane
   1-acylglycerophosphocholine (18:1) + palmitoleoyl-CoA(4-) => phosphatidylcholine (1-18:1, 2-16:1) + CoA  (mitochondrial membrane)

13129. lysoPC acyltransferase (1-18:1, 2-18:1), mitochondrial membrane
   1-acylglycerophosphocholine (18:1) + oleoyl-CoA => phosphatidylcholine (1-18:1, 2-18:1) + CoA  (mitochondrial membrane)

13130. MLCL (1-16:1, 2-18:1, 4-18:1):PC (1-16:0, 2-18:1) acyltransferase, mitochondrial membrane
   1-acylglycerophosphocholine (16:0) + cardiolipin (1-16:1, 2-18:1, 3-18:1, 4-18:1) => monolysocardiolipin (1-16:1, 2-18:1, 4-18:1) + phosphatidylcholine (1-16:0, 2-18:1)  (mitochondrial membrane)
   Genes: TAZ1

13131. MLCL (1-16:1, 2-18:1, 4-18:1):PC (1-16:1, 2-18:1) acyltransferase, mitochondrial membrane
   1-acylglycerophosphocholine (16:1) + cardiolipin (1-16:1, 2-18:1, 3-18:1, 4-18:1) => monolysocardiolipin (1-16:1, 2-18:1, 4-18:1) + phosphatidylcholine (1-16:1, 2-18:1)  (mitochondrial membrane)
   Genes: TAZ1

13132. MLCL (1-16:1, 2-18:1, 4-18:1):PC (1-18:0, 2-18:1) acyltransferase, mitochondrial membrane
   1-acylglycerophosphocholine (18:0) + cardiolipin (1-16:1, 2-18:1, 3-18:1, 4-18:1) => monolysocardiolipin (1-16:1, 2-18:1, 4-18:1) + phosphatidylcholine (1-18:0, 2-18:1)  (mitochondrial membrane)
   Genes: TAZ1

13133. MLCL (1-16:0, 2-18:1, 4-18:1):PC (1-18:0, 2-18:1) acyltransferase, mitochondrial membrane
   1-acylglycerophosphocholine (18:0) + cardiolipin (1-16:0, 2-18:1, 3-18:1, 4-18:1) => monolysocardiolipin (1-16:0, 2-18:1, 4-18:1) + phosphatidylcholine (1-18:0, 2-18:1)  (mitochondrial membrane)
   Genes: TAZ1

13134. lysoPC acyltransferase (1-16:1, 2-16:1), mitochondrial membrane
   1-acylglycerophosphocholine (16:1) + palmitoleoyl-CoA(4-) => phosphatidylcholine (1-16:1, 2-16:1) + CoA  (mitochondrial membrane)

13135. lysoPC acyltransferase (1-16:1, 2-18:1), mitochondrial membrane
   1-acylglycerophosphocholine (16:1) + oleoyl-CoA => phosphatidylcholine (1-16:1, 2-18:1) + CoA  (mitochondrial membrane)

13136. lysoPC acyltransferase (1-16:0, 2-16:1), mitochondrial membrane
   1-acylglycerophosphocholine (16:0) + palmitoleoyl-CoA(4-) => phosphatidylcholine (1-16:0, 2-16:1) + CoA  (mitochondrial membrane)

13137. lysoPC acyltransferase (1-16:0, 2-18:1), mitochondrial membrane
   1-acylglycerophosphocholine (16:0) + oleoyl-CoA => phosphatidylcholine (1-16:0, 2-18:1) + CoA  (mitochondrial membrane)

13138. lysoPC acyltransferase (1-18:0, 2-16:1), mitochondrial membrane
   1-acylglycerophosphocholine (18:0) + palmitoleoyl-CoA(4-) => phosphatidylcholine (1-18:0, 2-16:1) + CoA  (mitochondrial membrane)

13139. lysoPC acyltransferase (1-18:0, 2-18:1), mitochondrial membrane
   1-acylglycerophosphocholine (18:0) + oleoyl-CoA => phosphatidylcholine (1-18:0, 2-18:1) + CoA  (mitochondrial membrane)

13140. CL synthase (1-16:1, 2-16:1, 3-16:1, 4-18:1), mitochondrial membrane
   CDP-diacylglycerol (1-16:1, 2-16:1) + phosphatidylglycerol (1-16:1, 2-18:1) => H+ + CMP + cardiolipin (1-16:1, 2-16:1, 3-16:1, 4-18:1)  (mitochondrial membrane)
   Genes: CRD1

13141. CL synthase (1-18:0, 2-16:1, 3-16:1, 4-18:1), mitochondrial membrane
   CDP-diacylglycerol (1-18:0, 2-16:1) + phosphatidylglycerol (1-16:1, 2-18:1) => H+ + CMP + cardiolipin (1-18:0, 2-16:1, 3-16:1, 4-18:1)  (mitochondrial membrane)
   Genes: CRD1

13142. CL synthase (1-18:1, 2-16:1, 3-16:1, 4-18:1), mitochondrial membrane
   CDP-diacylglycerol (1-18:1, 2-16:1) + phosphatidylglycerol (1-16:1, 2-18:1) => H+ + CMP + cardiolipin (1-18:1, 2-16:1, 3-16:1, 4-18:1)  (mitochondrial membrane)
   Genes: CRD1

13143. CL synthase (1-16:0, 2-18:1, 3-16:1, 4-18:1), mitochondrial membrane
   CDP-diacylglycerol (1-16:0, 2-18:1) + phosphatidylglycerol (1-16:1, 2-18:1) => H+ + CMP + cardiolipin (1-16:0, 2-18:1, 3-16:1, 4-18:1)  (mitochondrial membrane)
   Genes: CRD1

13144. CL synthase (1-16:1, 2-18:1, 3-16:1, 4-18:1), mitochondrial membrane
   CDP-diacylglycerol (1-16:1, 2-18:1) + phosphatidylglycerol (1-16:1, 2-18:1) => H+ + CMP + cardiolipin (1-16:1, 2-18:1, 3-16:1, 4-18:1)  (mitochondrial membrane)
   Genes: CRD1

13145. PG phospholipase C (1-16:1, 2-18:1), mitochondrial membrane
   H2O + phosphatidylglycerol (1-16:1, 2-18:1) => H+ + glycerol 3-phosphate + diglyceride (1-16:1, 2-18:1)  (mitochondrial membrane)
   Genes: PGC1

13146. phosphatidylglycerolphosphate synthase (1-16:0, 2-16:1), mitochondrial membrane
   CDP-diacylglycerol (1-16:0, 2-16:1) + glycerol 3-phosphate => H+ + CMP + 3-(3-sn-phosphatidyl)-sn-glycerol 1-phosphate (1-16:0, 2-16:1)  (mitochondrial membrane)
   Genes: PGS1

13147. PGP phosphatase (1-16:0, 2-16:1), mitochondrial membrane
   3-(3-sn-phosphatidyl)-sn-glycerol 1-phosphate (1-16:0, 2-16:1) + H2O => phosphatidylglycerol (1-16:0, 2-16:1) + phosphate  (mitochondrial membrane)
   Genes: GEP4

13148. CL synthase (1-16:0, 2-16:1, 3-16:0, 4-16:1), mitochondrial membrane
   CDP-diacylglycerol (1-16:0, 2-16:1) + phosphatidylglycerol (1-16:0, 2-16:1) => H+ + CMP + cardiolipin (1-16:0, 2-16:1, 3-16:0, 4-16:1)  (mitochondrial membrane)
   Genes: CRD1

13149. CL (1-16:0, 2-16:1, 3-16:0, 4-16:1) phospholipase (1-position), mitochondrial membrane
   H2O + cardiolipin (1-16:0, 2-16:1, 3-16:0, 4-16:1) => H+ + monolysocardiolipin (2-16:1, 3-16:0, 4-16:1) + palmitate  (mitochondrial membrane)
   Genes: CLD1

13150. CL (1-16:0, 2-16:1, 3-16:0, 4-16:1) phospholipase (3-position), mitochondrial membrane
   H2O + cardiolipin (1-16:0, 2-16:1, 3-16:0, 4-16:1) => H+ + palmitate + monolysocardiolipin (1-16:0, 2-16:1, 4-16:1)  (mitochondrial membrane)
   Genes: CLD1

13151. CL synthase (1-16:1, 2-16:1, 3-16:0, 4-16:1), mitochondrial membrane
   CDP-diacylglycerol (1-16:1, 2-16:1) + phosphatidylglycerol (1-16:0, 2-16:1) => H+ + CMP + cardiolipin (1-16:1, 2-16:1, 3-16:0, 4-16:1)  (mitochondrial membrane)
   Genes: CRD1

13152. CL synthase (1-18:0, 2-16:1, 3-16:0, 4-16:1), mitochondrial membrane
   CDP-diacylglycerol (1-18:0, 2-16:1) + phosphatidylglycerol (1-16:0, 2-16:1) => H+ + CMP + cardiolipin (1-18:0, 2-16:1, 3-16:0, 4-16:1)  (mitochondrial membrane)
   Genes: CRD1

13153. CL (1-18:0, 2-16:1, 3-16:0, 4-16:1) phospholipase (1-position), mitochondrial membrane
   H2O + cardiolipin (1-18:0, 2-16:1, 3-16:0, 4-16:1) => H+ + monolysocardiolipin (2-16:1, 3-16:0, 4-16:1) + stearate  (mitochondrial membrane)
   Genes: CLD1

13154. CL (1-18:0, 2-16:1, 3-16:0, 4-16:1) phospholipase (3-position), mitochondrial membrane
   H2O + cardiolipin (1-18:0, 2-16:1, 3-16:0, 4-16:1) => H+ + palmitate + monolysocardiolipin (1-18:0, 2-16:1, 4-16:1)  (mitochondrial membrane)
   Genes: CLD1

13155. CL synthase (1-18:1, 2-16:1, 3-16:0, 4-16:1), mitochondrial membrane
   CDP-diacylglycerol (1-18:1, 2-16:1) + phosphatidylglycerol (1-16:0, 2-16:1) => H+ + CMP + cardiolipin (1-18:1, 2-16:1, 3-16:0, 4-16:1)  (mitochondrial membrane)
   Genes: CRD1

13156. CL synthase (1-16:0, 2-18:1, 3-16:0, 4-16:1), mitochondrial membrane
   CDP-diacylglycerol (1-16:0, 2-18:1) + phosphatidylglycerol (1-16:0, 2-16:1) => H+ + CMP + cardiolipin (1-16:0, 2-18:1, 3-16:0, 4-16:1)  (mitochondrial membrane)
   Genes: CRD1

13157. CL (1-16:0, 2-18:1, 3-16:0, 4-16:1) phospholipase (1-position), mitochondrial membrane
   H2O + cardiolipin (1-16:0, 2-18:1, 3-16:0, 4-16:1) => H+ + palmitate + monolysocardiolipin (2-18:1, 3-16:0, 4-16:1)  (mitochondrial membrane)
   Genes: CLD1

13158. CL (1-16:0, 2-18:1, 3-16:0, 4-16:1) phospholipase (3-position), mitochondrial membrane
   H2O + cardiolipin (1-16:0, 2-18:1, 3-16:0, 4-16:1) => H+ + palmitate + monolysocardiolipin (1-16:0, 2-18:1, 4-16:1)  (mitochondrial membrane)
   Genes: CLD1

13159. CL synthase (1-16:1, 2-18:1, 3-16:0, 4-16:1), mitochondrial membrane
   CDP-diacylglycerol (1-16:1, 2-18:1) + phosphatidylglycerol (1-16:0, 2-16:1) => H+ + CMP + cardiolipin (1-16:1, 2-18:1, 3-16:0, 4-16:1)  (mitochondrial membrane)
   Genes: CRD1

13160. PG phospholipase C (1-16:0, 2-16:1), mitochondrial membrane
   H2O + phosphatidylglycerol (1-16:0, 2-16:1) => H+ + glycerol 3-phosphate + diglyceride (1-16:0, 2-16:1)  (mitochondrial membrane)
   Genes: PGC1

13161. phosphatidylglycerolphosphate synthase (1-16:1, 2-16:1), mitochondrial membrane
   CDP-diacylglycerol (1-16:1, 2-16:1) + glycerol 3-phosphate => H+ + CMP + 3-(3-sn-phosphatidyl)-sn-glycerol 1-phosphate (1-16:1, 2-16:1)  (mitochondrial membrane)
   Genes: PGS1

13162. PGP phosphatase (1-16:1, 2-16:1), mitochondrial membrane
   3-(3-sn-phosphatidyl)-sn-glycerol 1-phosphate (1-16:1, 2-16:1) + H2O => phosphate + phosphatidylglycerol (1-16:1, 2-16:1)  (mitochondrial membrane)
   Genes: GEP4

13163. CL synthase (1-16:0, 2-16:1, 3-16:1, 4-16:1), mitochondrial membrane
   CDP-diacylglycerol (1-16:0, 2-16:1) + phosphatidylglycerol (1-16:1, 2-16:1) => H+ + CMP + cardiolipin (1-16:0, 2-16:1, 3-16:1, 4-16:1)  (mitochondrial membrane)
   Genes: CRD1

13164. CL synthase (1-16:1, 2-16:1, 3-16:1, 4-16:1), mitochondrial membrane
   CDP-diacylglycerol (1-16:1, 2-16:1) + phosphatidylglycerol (1-16:1, 2-16:1) => H+ + CMP + cardiolipin (1-16:1, 2-16:1, 3-16:1, 4-16:1)  (mitochondrial membrane)
   Genes: CRD1

13165. CL synthase (1-18:0, 2-16:1, 3-16:1, 4-16:1), mitochondrial membrane
   CDP-diacylglycerol (1-18:0, 2-16:1) + phosphatidylglycerol (1-16:1, 2-16:1) => H+ + CMP + cardiolipin (1-18:0, 2-16:1, 3-16:1, 4-16:1)  (mitochondrial membrane)
   Genes: CRD1

13166. CL synthase (1-18:1, 2-16:1, 3-16:1, 4-16:1), mitochondrial membrane
   CDP-diacylglycerol (1-18:1, 2-16:1) + phosphatidylglycerol (1-16:1, 2-16:1) => H+ + CMP + cardiolipin (1-18:1, 2-16:1, 3-16:1, 4-16:1)  (mitochondrial membrane)
   Genes: CRD1

13167. CL synthase (1-16:0, 2-18:1, 3-16:1, 4-16:1), mitochondrial membrane
   CDP-diacylglycerol (1-16:0, 2-18:1) + phosphatidylglycerol (1-16:1, 2-16:1) => H+ + CMP + cardiolipin (1-16:0, 2-18:1, 3-16:1, 4-16:1)  (mitochondrial membrane)
   Genes: CRD1

13168. CL synthase (1-16:1, 2-18:1, 3-16:1, 4-16:1), mitochondrial membrane
   CDP-diacylglycerol (1-16:1, 2-18:1) + phosphatidylglycerol (1-16:1, 2-16:1) => H+ + CMP + cardiolipin (1-16:1, 2-18:1, 3-16:1, 4-16:1)  (mitochondrial membrane)
   Genes: CRD1

13169. PG phospholipase C (1-16:1, 2-16:1), mitochondrial membrane
   H2O + phosphatidylglycerol (1-16:1, 2-16:1) => H+ + glycerol 3-phosphate + diglyceride (1-16:1, 2-16:1)  (mitochondrial membrane)
   Genes: PGC1

13170. phosphatidylglycerolphosphate synthase (1-18:0, 2-16:1), mitochondrial membrane
   CDP-diacylglycerol (1-18:0, 2-16:1) + glycerol 3-phosphate => H+ + CMP + 3-(3-sn-phosphatidyl)-sn-glycerol 1-phosphate (1-18:0, 2-16:1)  (mitochondrial membrane)
   Genes: PGS1